46506.2062 (emmamglass/PATHGENN): Biotin metabolism
Organism: Bacteroides stercoris
7 reactions and 7 genes.
The model file names no subsystems; reactions are grouped by the subsystem or pathway that their identifiers have in BiGG, VMH, KEGG or MetaCyc, so a group may be only a fragment of its pathway.
Gene identifiers with a prefix, such as bhl:Bache_2319, appear to be sequence matches in KEGG and can belong to other species.

1. 6-Carboxyhexanoyl-Coa:L-Alanine C-Carboxyhexanoyltransferase (Decarboxylating) (rxn02297_c), EC 2.3.1.47
   Pimeloyl-CoA + L-Alanine + H+ <=> 8-Amino-7-oxononanoate + CoA + CO2  (cytosol)
   Genes: bhl:Bache_2319 or bhl:Bache_2093

2. 7,8-diaminonanoate transaminase (rxn27779_c), EC 2.6.1.62
   8-Amino-7-oxononanoate + S-Adenosyl-L-methionine <=> 7-8-Diaminononanoate + S-Adenosyl-4-methylthio-2-oxobutanoate  (cytosol)
   Genes: bcae:A4V03_11300

3. 7,8-Diaminononanoate:carbon-dioxide cyclo-ligase (rxn27785_c), EC 6.3.3.3
   ATP + CO2 + 7-8-Diaminononanoate => Dethiobiotin + ADP + Phosphate + 3 H+  (cytosol)
   Genes: bhl:Bache_2090

4. S-Adenosyl-L-Methionine:Malonyl-Coa O-Methyltransferase (rxn16385_c), EC 2.1.1.197
   S-Adenosyl-L-methionine + Malonyl-CoA <=> Malonyl-CoA methyl ester + S-Adenosyl-homocysteine  (cytosol)
   Genes: bis:DXK01_014820

5. Biotin:CoA ligase (AMP-forming) (rxn00792_c), EC 6.2.1.11, 6.3.4.10, 6.3.4.11
   BIOT + ATP => Biotinyl-5-AMP + PPi  (cytosol)
   Genes: bun:Bun01g_14860

6. Biotinyl-5'-AMP:apo-[carboxylase] ligase (AMP-forming) (rxn06864_c), EC 6.3.4.10, 6.3.4.11, 6.3.4.15
   Apo-[carboxylase] + Biotinyl-5-AMP <=> AMP + 2 H+ + Holo-[carboxylase]  (cytosol)
   Genes: bun:Bun01g_14860

7. Pimelyl-[Acyl-Carrier Protein] Methyl Ester Hydrolase (rxn16573_c), EC 3.1.1.85
   O-[S-(6-methoxycarbonylhexanoyl)pantetheine-4'-phosphoryl]-L-serine(1-) residue + H2O <=> 7-Hydroxy-7-oxoheptanoyl-[acyl-carrier protein] + Methanol  (cytosol)
   Genes: bhl:Bache_2092